A KEGG organism pathway
Organism: Brevundimonas sp. NIBR11 (Prokaryotes > Bacteria > Alphaproteobacteria > Brevundimonas)
Derived from the reference map by orthology, which does not show that the pathway is active here.
Only part of this genome's gene assignments is listed here.

[Reactions]
* trans-3-Chloro-2-propene-1-ol => trans-3-Chloroallyl aldehyde. trans-3-Chloro-2-propene-1-ol + NAD+ <=> trans-3-Chloroallyl aldehyde + NADH + H+ (R05233, EC 1.1.1.1). Catalysed by S-(hydroxymethyl)glutathione dehydrogenase / alcohol dehydrogenase: flhA_2 (KKHFBJBL_02280).
* cis-3-Chloro-2-propene-1-ol => cis-3-Chloroallyl aldehyde. cis-3-Chloro-2-propene-1-ol + NAD+ <=> cis-3-Chloroallyl aldehyde + NADH + H+ (R05234, EC 1.1.1.1). Catalysed by S-(hydroxymethyl)glutathione dehydrogenase / alcohol dehydrogenase: flhA_2.

Name of this pathway: Chloroalkane and chloroalkene degradation - Brevundimonas sp. NIBR11
KEGG pathway bren00625
Class: Metabolism > Xenobiotics biodegradation and metabolism
